One subsystem of Methanosaeta_concilii (thepanlab/ProStoichiometric), a genome-scale metabolic model of Methanothrix soehngenii: 26 reactions and 10 genes.
The model file names no subsystems; reactions are grouped by the subsystem or pathway that their identifiers have in BiGG, VMH, KEGG or MetaCyc, so a group may be only a fragment of its pathway.

1. Acetaldehyde reversible transport
   Acetaldehyde [extracellular space] <-> Acetaldehyde [cytosol]
   Genes: none (spontaneous)

2. Alanine-Sodium symporter
   L-Alanine [extracellular space] + Sodium [extracellular space] -> L-Alanine [cytosol] + Sodium [cytosol]
   Genes: CP002565_1_2267

3. L arganine reversible transport via proton symport
   L-Arginine [extracellular space] + H+ [extracellular space] -> L-Arginine [cytosol] + H+ [cytosol]
   Genes: CP002565_1_2779

4. L-asparagine transport in via sodium symport
   L-Asparagine [extracellular space] + Sodium [extracellular space] -> L-Asparagine [cytosol] + Sodium [cytosol]
   Genes: CP002565_1_2267

5. Benzoate transport (diffusion)
   Benzoate [extracellular space] <-> Benzoate [cytosol]
   Genes: none (spontaneous)

6. CO2 transporter via diffusion
   CO2 [extracellular space] <-> CO2 [cytosol]
   Genes: none (spontaneous)

7. Deoxycytidine transport in via proton symport
   Deoxycytidine [extracellular space] + H+ [extracellular space] -> Deoxycytidine [cytosol] + H+ [cytosol]

8. Deoxyribose transport via ABC system
   ATP [cytosol] + Deoxyribose [extracellular space] + H2O [cytosol] -> ADP [cytosol] + Deoxyribose [cytosol] + H+ [cytosol] + Phosphate [cytosol]

9. Glyceraldehyde facilitated diffusion
   D-Glyceraldehyde [extracellular space] <-> D-Glyceraldehyde [cytosol]
   Genes: CP002565_1_2743

10. Glycerol transport via channel
   Glycerol [cytosol] <-> Glycerol [extracellular space]
   Genes: CP002565_1_2743

11. Glycine transport via sodium symport
   Glycine [extracellular space] + Sodium [extracellular space] -> Glycine [cytosol] + Sodium [cytosol]
   Genes: CP002565_1_2267

12. H2O transport via diffusion
   H2O [extracellular space] <-> H2O [cytosol]
   Genes: none (spontaneous)

13. Sodium proton antiporter  HNA is 11
   H+ [extracellular space] + Sodium [cytosol] -> H+ [cytosol] + Sodium [extracellular space]
   Genes: CP002565_1_1381

14. Ammonia reversible transport
   Ammonium [extracellular space] <-> Ammonium [cytosol]
   Genes: CP002565_1_1360 or CP002565_1_554

15. Nmntp
   H+ [extracellular space] + NMN [extracellular space] -> H+ [cytosol] + NMN [cytosol]

16. L proline reversible transport via proton symport
   H+ [extracellular space] + L-Proline [extracellular space] -> H+ [cytosol] + L-Proline [cytosol]
   Genes: CP002565_1_1798 or CP002565_1_1991 or CP002565_1_999

17. Putrescine/ornithine antiporter
   Ornithine [cytosol] + Putrescine [extracellular space] <-> Ornithine [extracellular space] + Putrescine [cytosol]

18. Spermidine transport in via proton antiport
   H+ [extracellular space] + Spermidine [cytosol] -> H+ [cytosol] + Spermidine [extracellular space]
   Genes: CP002565_1_904

19. Urea transport via facilitate diffusion
   Urea [extracellular space] <-> Urea [cytosol]
   Genes: CP002565_1_2743

Boundary reactions, extracellular space, both ways: Dihydroxyacetone phosphate; Glycolaldehyde; Guanine; Octadecenoate (n-C18:1); D-Ribose; Thymine; D-Xylose.

Subsystem: Transport, extracellular